Cytosolic misc in Homo sapiens
Subsystem of S1SBMLmodel (Benjamin-Reyes-S/MitoCore-curation-workflow), a genome-scale metabolic model of Homo sapiens. It holds 5 reactions and 14 genes.

1. ALATA L L-Alanine + 2-Oxoglutarate --> Pyruvate + L-Glutamate, EC 2.6.1.2
   2-Oxoglutarate + L-Alanine <-> Pyruvate + L-Glutamate  (cytosol)
   Genes: GPT
   KEGG R00258

2. NDPK1 ATP + GDP --> ADP + GTP, EC 2.7.4.6
   ATP + GDP <-> ADP + GTP  (cytosol)
   Genes: NME1-NME2 or NME3 or NME6 or NME7 or CMPK1 or AK1 or AK4 or AK5 or AK7 or AK8 or AK9
   KEGG R00330

3. FUM Fumarate + H2O --> (S)-Malate, EC 4.2.1.2
   H2O + Fumarate <-> (S)-Malate  (cytosol)
   Genes: FH
   KEGG R01082

4. ME2 (S)-Malate + NADP+ --> Pyruvate + CO2 + NADPH + H+, EC 1.1.1.40
   NADP + (S)-Malate -> NADPH + Pyruvate + CO2  (cytosol)
   Genes: ME1
   KEGG R00216

5. ADK1 ATP + AMP --> 2 ADP, EC 2.7.4.3
   ATP + AMP <-> 2 ADP  (cytosol)
   Genes: AK1
   KEGG R00127

Genes: ME1, GPT, NME1-NME2, NME3, NME6, NME7, CMPK1, AK1, AK4, AK5, AK7, AK8, AK9, FH